Glycerophospholipid metabolism in Bacillus subtilis subsp. subtilis str. 168
Subsystem of Bacillus subtilis subsp. subtilis str. 168_GCF_000009045.1.seed (wupeng1998/PEAR), a genome-scale metabolic model of Bacillus subtilis subsp. subtilis str. 168. It holds 6 reactions and 5 genes.
The model file names no subsystems; reactions are grouped by the subsystem or pathway that their identifiers have in BiGG, VMH, KEGG or MetaCyc, so a group may be only a fragment of its pathway.

1. sn-Glycero-3-phosphocholine glycerophosphohydrolase, EC 3.1.4.2, 3.1.4.46
   H2O + Glycerophosphocholine -> H+ + Glycerol-3-phosphate + Choline  (cytosol)
   Genes: yhdW or glpQ

2. sn-Glycerol-3-phosphate:NADP+ 2-oxidoreductase, EC 1.1.1.94
   NADP + Glycerol-3-phosphate <-> NADPH + H+ + Glycerone-phosphate  (cytosol)
   Genes: gpsA

3. sn-Glycerol-3-phosphate:NAD+ 2-oxidoreductase, EC 1.1.1.8, 1.1.1.94
   NAD + Glycerol-3-phosphate <-> NADH + H+ + Glycerone-phosphate  (cytosol)
   Genes: gpsA

4. sn-Glycerol-3-phosphate:(acceptor) 2-oxidoreductase, EC 1.1.5.3, 1.1.99.5
   FAD + H+ + Glycerol-3-phosphate <-> Glycerone-phosphate + FADH2  (cytosol)
   Genes: glpD

5. CTP:sn-glycerol-3-phosphate cytidylyltransferase, EC 2.7.7.39
   CTP + Glycerol-3-phosphate -> PPi + CDPglycerol  (cytosol)
   Genes: tagD

6. sn-Glycero-3-phosphoethanolamine glycerophosphohydrolase, EC 3.1.4.2, 3.1.4.46
   H2O + Glycerophosphoethanolamine -> H+ + Glycerol-3-phosphate + Aminoethanol  (cytosol)
   Genes: yhdW or glpQ

Genes: gpsA, yhdW, glpQ, glpD, tagD